Phenylalanine metabolism in [Eubacterium] sp. CAG:841 (metagenomic species pangenome msp_1003)
Subsystem of Gut microbiome atlas model msp_1003, a genome-scale metabolic model of [Eubacterium] sp. CAG:841 (metagenomic species pangenome msp_1003). It holds 5 reactions.
The model file names no subsystems; reactions are grouped by the subsystem or pathway that their identifiers have in BiGG, VMH, KEGG or MetaCyc, so a group may be only a fragment of its pathway.

1. L-Phenylalanine:2-oxoglutarate aminotransferase (rxn00493), EC 2.6.1.1, 2.6.1.1, 2.6.1.9, 2.6.1.5, 2.6.1.57, 2.6.1.58, 2.6.1.9
   2-Oxoglutarate + L-Phenylalanine ⇌ L-Glutamate + Phenylpyruvate  (cytosol)

2. Succinyl-CoA:acetyl-CoA C-acyltransferase (rxn00598), EC 2.3.1.16, 2.3.1.174
   CoA + 3-Oxoadipyl-CoA → Acetyl-CoA + Succinyl-CoA  (cytosol)

3. N-Benzoylglycine amidohydrolase (rxn01037), EC 3.5.1.32
   H2O + Hippurate ⇌ Glycine + Benzoate  (cytosol)

4. Phenylpropanoate:NAD+ delta2-oxidoreductase (rxn01610), EC 1.3.1.31
   NADH + H+ + (E)-Cinnamate → NAD + Phenylpropanoate  (cytosol)

5. 2-phenylacetamide amidohydrolase (rxn01843), EC 3.5.1.4
   H2O + H+ + 2-Phenylacetamide ⇌ NH3 + PACT  (cytosol)